Cardiolipin Biosynthesis CL(22:5(4Z,7Z,10Z,13Z,16Z)/14:0/20:2(11Z,14Z)/20:4(5Z,8Z,11Z,14Z)) (SMP0229651)

Organism: Homo sapiens
Category: Metabolite Pathway / Metabolic

Reactions among these elements
1. Dihydroxyacetone phosphate + NADH => Glycerol 3-phosphate + NAD; catalysed by Glycerol-3-phosphate dehydrogenase [NAD(+)], cytoplasmic (GPD1)
2. Osbondoyl-CoA + Glycerol 3-phosphate => Coenzyme A + LysoPA(22:5(4Z,7Z,10Z,13Z,16Z)/0:0); catalysed by Glycerol-3-phosphate acyltransferase (GPAM)

Proteins
Glycerol-3-phosphate dehydrogenase [NAD(+)], cytoplasmic (GPD1, P21695); 1-Acyl-sn-glycerol-3-phosphate acyltransferase epsilon (AGPAT5, Q9NUQ2); Phosphatidate cytidylyltransferase 2 (CDS2, O95674); CDP-diacylglycerol--glycerol-3-phosphate 3-phosphatidyltransferase, mitochondrial (PGS1, Q32NB8); Phosphatidylglycerophosphatase and protein-tyrosine phosphatase 1 (PTPMT1, Q8WUK0); Cardiolipin synthase (CRLS1, Q9UJA2); Glycerol-3-phosphate acyltransferase

Genes in the diagram
GPAM

Metabolites
Coenzyme A; Cytidine monophosphate; Cytidine triphosphate; Dihydroxyacetone phosphate; Glycerol 3-phosphate; Hydrogen Ion; LysoPA(22:5(4Z,7Z,10Z,13Z,16Z)/0:0); NAD; NADH; Osbondoyl-CoA; PA(22:5(4Z,7Z,10Z,13Z,16Z)/14:0); PG(16:0/16:0); Phosphate; Pyrophosphate; Tetradecanoyl-CoA ; Water

Summary
Cardiolipin (CL) is an important component of the inner mitochondrial membrane where it constitutes about 20% of the total lipid composition. It is essential for the optimal function of numerous enzymes that are involved in mitochondrial energy metabolism (Wikipedia). Cardiolipin biosynthesis occurs mainly in the mitochondria, but there also exists an alternative synthesis route for CDP-diacylglycerol that takes place in the endoplasmic reticulum. This second route may supplement this pathway. All membrane-localized enzymes are coloured dark green in the image. First, dihydroxyacetone phosphate (or glycerone phosphate) from glycolysis is used by the cytosolic enzyme glycerol-3-phosphate dehydrogenase [NAD(+)] to synthesize sn-glycerol 3-phosphate. Second, the mitochondrial outer membrane enzyme glycerol-3-phosphate acyltransferase esterifies an acyl-group to the sn-1 position of sn-glycerol 3-phosphate to form 1-acyl-sn-glycerol 3-phosphate (lysophosphatidic acid or LPA). Third, the enzyme 1-acyl-sn-glycerol-3-phosphate acyltransferase converts LPA into phosphatidic acid (PA or 1,2-diacyl-sn-glycerol 3-phosphate) by esterifying an acyl-group to the sn-2 position of the glycerol backbone. PA is then transferred to the inner mitochondrial membrane to continue cardiolipin synthesis. Fourth, magnesium-dependent phosphatidate cytidylyltransferase catalyzes the conversion of PA into CDP-diacylglycerol. Fifth, CDP-diacylglycerol--glycerol-3-phosphate 3-phosphatidyltransferase synthesizes phosphatidylglycerophosphate (PGP). Sixth, phosphatidylglycerophosphatase and protein-tyrosine phosphatase dephosphorylates PGP to form phosphatidylglycerol (PG). Last, cardiolipin synthase catalyzes the synthesis of cardiolipin by transferring a phosphatidyl group from a second CDP-diacylglycerol to PG. It requires a divalent metal cation cofactor.

References
PMID 16678169, PMID 21173190, PMID 22409430, PMID 16460752, PMID 24549054, PMID 7772607, PMID 14702039, PMID 17974005